Cardiolipin Biosynthesis CL(16:0/16:0/22:5(4Z,7Z,10Z,13Z,16Z)/16:1(9Z)) (SMP0092496, PW093517)

Organism: Rattus norvegicus
Category: Metabolic

Description
Cardiolipin (CL) is an important component of the inner mitochondrial membrane where it constitutes about 20% of the total lipid composition. It is essential for the optimal function of numerous enzymes that are involved in mitochondrial energy metabolism (Wikipedia). Cardiolipin biosynthesis occurs mainly in the mitochondria, but there also exists an alternative synthesis route for CDP-diacylglycerol that takes place in the endoplasmic reticulum. This second route may supplement this pathway. All membrane-localized enzymes are coloured dark green in the image. First, dihydroxyacetone phosphate (or glycerone phosphate) from glycolysis is used by the cytosolic enzyme glycerol-3-phosphate dehydrogenase [NAD(+)] to synthesize sn-glycerol 3-phosphate. Second, the mitochondrial outer membrane enzyme glycerol-3-phosphate acyltransferase esterifies an acyl-group to the sn-1 position of sn-glycerol 3-phosphate to form 1-acyl-sn-glycerol 3-phosphate (lysophosphatidic acid or LPA). Third, the enzyme 1-acyl-sn-glycerol-3-phosphate acyltransferase converts LPA into phosphatidic acid (PA or 1,2-diacyl-sn-glycerol 3-phosphate) by esterifying an acyl-group to the sn-2 position of the glycerol backbone. PA is then transferred to the inner mitochondrial membrane to continue cardiolipin synthesis. Fourth, magnesium-dependent phosphatidate cytidylyltransferase catalyzes the conversion of PA into CDP-diacylglycerol. Fifth, CDP-diacylglycerol--glycerol-3-phosphate 3-phosphatidyltransferase synthesizes phosphatidylglycerophosphate (PGP). Sixth, phosphatidylglycerophosphatase and protein-tyrosine phosphatase dephosphorylates PGP to form phosphatidylglycerol (PG). Last, cardiolipin synthase catalyzes the synthesis of cardiolipin by transferring a phosphatidyl group from a second CDP-diacylglycerol to PG. It requires a divalent metal cation cofactor.

Reactions and transport
1. NADH + Dihydroxyacetone phosphate + Hydrogen Ion => NAD + Glycerol 3-phosphate; catalysed by Glycerol-3-phosphate dehydrogenase [NAD(+)], cytoplasmic (Gpd1l)
2. Palmityl-CoA + Glycerol 3-phosphate => Coenzyme A + LPA(16:0/0:0); catalysed by Glycerol-3-phosphate acyltransferase 2, mitochondrial (Gpat2)
3. Palmityl-CoA + LPA(16:0/0:0) => Coenzyme A + PA(16:0/16:0); catalysed by 1-acylglycerol-3-phosphate O-acyltransferase 1
4. Transport: PA(16:0/16:0) [Mitochondrial Outer Membrane] => PA(16:0/16:0) [Mitochondrial Inner Membrane]
5. Cytidine triphosphate + PA(16:0/16:0) => Pyrophosphate + CDP-DG(16:0/16:0); catalysed by Phosphatidate cytidylyltransferase (Cds2); EC 2.7.7.41
6. Glycerol 3-phosphate + CDP-DG(16:0/16:0) => Cytidine monophosphate + PGP(16:0/16:0); catalysed by CDP-diacylglycerol--glycerol-3-phosphate 3-phosphatidyltransferase (Pgs1); EC 2.7.8.5
7. Water + PGP(16:0/16:0) => PG(16:0/16:0) + Phosphate; catalysed by Phosphatidylglycerophosphatase and protein-tyrosine phosphatase 1 (Ptpmt1)
8. CDP-DG(22:5(4Z,7Z,10Z,13Z,16Z)/16:1(9Z)) + PG(16:0/16:0) => Cytidine monophosphate + CL(16:0/16:0/22:5(4Z,7Z,10Z,13Z,16Z)/16:1(9Z)); catalysed by Cardiolipin synthase (CMP-forming) (Crls1)

Linked pathways
Glycolysis via Dihydroxyacetone phosphate

Proteins
Phosphatidate cytidylyltransferase (Cds2, G3V8W2); Phosphatidylglycerophosphatase and protein-tyrosine phosphatase 1 (Ptpmt1, G3V7B6); CDP-diacylglycerol--glycerol-3-phosphate 3-phosphatidyltransferase (Pgs1, D4A5W8); Cardiolipin synthase (CMP-forming) (Crls1, Q5U2V5); Glycerol-3-phosphate dehydrogenase [NAD(+)] (Gpd1l, D3ZAP9); Glycerol-3-phosphate acyltransferase 2, mitochondrial (Gpat2, D3ZI76); 1-acylglycerol-3-phosphate O-acyltransferase 1

Metabolites
CDP-DG(16:0/16:0); CDP-DG(22:5(4Z,7Z,10Z,13Z,16Z)/16:1(9Z)); CL(16:0/16:0/22:5(4Z,7Z,10Z,13Z,16Z)/16:1(9Z)); Coenzyme A; Cytidine monophosphate; Cytidine triphosphate; Dihydroxyacetone phosphate; Glycerol 3-phosphate; Hydrogen Ion; LPA(16:0/0:0); NAD; NADH; PA(16:0/16:0); PG(16:0/16:0); PGP(16:0/16:0); Palmityl-CoA; Phosphate; Pyrophosphate; Water